De Novo Triacylglycerol Biosynthesis TG(i-20:0/12:0/12:0) (SMP0039867, PW040771)

Organism: Homo sapiens
Category: Metabolic

Description:
A triglyceride (TG, triacylglycerol, TAG, or triacylglyceride) is an ester derived from glycerol and three fatty acids. Triglycerides are the main constituents of body fat in humans and other animals, as well as vegetable fat. They are also present in the blood to enable the bidirectional transference of adipose fat and blood glucose from the liver, and are a major component of human skin oils. (Wikipedia) De novo biosynthesis of triglycerides is also known as the phosphatidic acid pathway, and it is mainly associated with the liver and adipose tissue. All membrane-localized enzymes are coloured dark green in the image. First, dihydroxyacetone phosphate (or glycerone phosphate) from glycolysis is used by the cytosolic enzyme glycerol-3-phosphate dehydrogenase [NAD(+)] to synthesize sn-glycerol 3-phosphate. Second, the mitochondrial outer membrane enzyme glycerol-3-phosphate acyltransferase esterifies an acyl-group to the sn-1 position of sn-glycerol 3-phosphate to form 1-acyl-sn-glycerol 3-phosphate (lysophosphatidic acid or LPA). The next three steps are localized to the endoplasmic reticulum membrane. The enzyme 1-acyl-sn-glycerol-3-phosphate acyltransferase converts LPA into phosphatidic acid (1,2-diacyl-sn-glycerol 3-phosphate) by esterifying an acyl-group to the sn-2 position of the glycerol backbone. Next, magnesium-dependent phosphatidate phosphatase catalyzes the conversion of phosphatidic acid into diacylglycerol. Last, the enzyme diacylglycerol O-acyltransferase synthesizes triacylglycerol from diacylglycerol and a fatty acyl-CoA.

Reactions:
1. NADH + Dihydroxyacetone phosphate + Hydrogen Ion => NAD + Glycerol 3-phosphate; catalysed by Glycerol-3-phosphate dehydrogenase [NAD(+)], cytoplasmic (GPD1)
2. Isoeicosanoyl-CoA + Glycerol 3-phosphate => Coenzyme A + LPA(i-20:0/0:0); catalysed by Glycerol-3-phosphate acyltransferase 1, mitochondrial (GPAM)
3. LPA(i-20:0/0:0) + Lauroyl-CoA => Coenzyme A + PA(i-20:0/12:0); catalysed by 1-acyl-sn-glycerol-3-phosphate acyltransferase alpha (AGPAT1)
4. Water + PA(i-20:0/12:0) => DG(i-20:0/12:0/0:0) + Phosphate; catalysed by Phosphatidate phosphatase LPIN1 (LPIN1)
5. DG(i-20:0/12:0/0:0) + Lauroyl-CoA => Coenzyme A + TG(i-20:0/12:0/12:0); catalysed by Diacylglycerol O-acyltransferase 1 (DGAT1)

Linked pathways:
Glycolysis via Dihydroxyacetone phosphate

Proteins:
Glycerol-3-phosphate acyltransferase 1, mitochondrial (GPAM, Q9HCL2); Glycerol-3-phosphate dehydrogenase [NAD(+)], cytoplasmic (GPD1, P21695); 1-acyl-sn-glycerol-3-phosphate acyltransferase alpha (AGPAT1, Q99943); Diacylglycerol O-acyltransferase 1 (DGAT1, O75907); Phosphatidate phosphatase LPIN1 (LPIN1, Q14693)

Metabolites:
Coenzyme A; DG(i-20:0/12:0/0:0); Dihydroxyacetone phosphate; Glycerol 3-phosphate; Hydrogen Ion; Isoeicosanoyl-CoA; LPA(i-20:0/0:0); Lauroyl-CoA; NAD; NADH; PA(i-20:0/12:0); Phosphate; TG(i-20:0/12:0/12:0); Water

References:
PMID 18238778, PMID 21873652, PMID 16214399, PMID 8944226, PMID 24549054, PMID 7772607, PMID 14702039, PMID 17974005